Cardiolipin Biosynthesis CL(i-12:0/14:0/i-14:0/21:0) (SMP0675962)

Organism: Rattus norvegicus
Category: Metabolite Pathway / Metabolic
Propagated by homology from SMP0231128

Summary
Cardiolipin (CL) is an important component of the inner mitochondrial membrane where it constitutes about 20% of the total lipid composition. It is essential for the optimal function of numerous enzymes that are involved in mitochondrial energy metabolism (Wikipedia). Cardiolipin biosynthesis occurs mainly in the mitochondria, but there also exists an alternative synthesis route for CDP-diacylglycerol that takes place in the endoplasmic reticulum. This second route may supplement this pathway. All membrane-localized enzymes are coloured dark green in the image. First, dihydroxyacetone phosphate (or glycerone phosphate) from glycolysis is used by the cytosolic enzyme glycerol-3-phosphate dehydrogenase [NAD(+)] to synthesize sn-glycerol 3-phosphate. Second, the mitochondrial outer membrane enzyme glycerol-3-phosphate acyltransferase esterifies an acyl-group to the sn-1 position of sn-glycerol 3-phosphate to form 1-acyl-sn-glycerol 3-phosphate (lysophosphatidic acid or LPA). Third, the enzyme 1-acyl-sn-glycerol-3-phosphate acyltransferase converts LPA into phosphatidic acid (PA or 1,2-diacyl-sn-glycerol 3-phosphate) by esterifying an acyl-group to the sn-2 position of the glycerol backbone. PA is then transferred to the inner mitochondrial membrane to continue cardiolipin synthesis. Fourth, magnesium-dependent phosphatidate cytidylyltransferase catalyzes the conversion of PA into CDP-diacylglycerol. Fifth, CDP-diacylglycerol--glycerol-3-phosphate 3-phosphatidyltransferase synthesizes phosphatidylglycerophosphate (PGP). Sixth, phosphatidylglycerophosphatase and protein-tyrosine phosphatase dephosphorylates PGP to form phosphatidylglycerol (PG). Last, cardiolipin synthase catalyzes the synthesis of cardiolipin by transferring a phosphatidyl group from a second CDP-diacylglycerol to PG. It requires a divalent metal cation cofactor.

References
PMID 15057822, PMID 22673903, PMID 15489334, PMID 15632090